One subsystem of EMBL GEMs Acetoanaerobium sticklandii DSM 519, a genome-scale metabolic model of Acetoanaerobium sticklandii DSM 519: 15 reactions and 18 genes.
The model file names no subsystems; reactions are grouped by the subsystem or pathway that their identifiers have in BiGG, VMH, KEGG or MetaCyc, so a group may be only a fragment of its pathway.

1. Alkaline phosphatase  Dihydroneopterin, EC 3.1.3.1
   2-Amino-4-hydroxy-6-(erythro-1,2,3-trihydroxypropyl)dihydropteridine triphosphate + 3 H2O → Dihydroneopterin + 2 H+ + 3 Phosphate  (cytosol)
   Genes: WP_013360270.1

2. Formimidoyltransferase cyclodeaminase reversible, EC 4.3.1.4
   2 H+ + 5forthf c → 5,10-Methenyltetrahydrofolate + Ammonium  (cytosol)

3. Methenyltetrahydrofolate cyclohydrolase, EC 3.5.4.9
   H2O + 5,10-Methenyltetrahydrofolate ⇌ 10-Formyltetrahydrofolate + H+  (cytosol)
   Genes: WP_013360754.1 or WP_013361376.1

4. Methylenetetrahydrofolate dehydrogenase (NADP), EC 1.5.1.5
   5,10-Methylenetetrahydrofolate + NADP+ ⇌ 5,10-Methenyltetrahydrofolate + NADPH  (cytosol)
   Genes: WP_013360754.1

5. Tetrahydrofolate aminomethyltransferase, EC 2.1.2.10
   H2O + 5,10-Methenyltetrahydrofolate → 5-Formyltetrahydrofolate + H+  (cytosol)
   Genes: WP_013360641.1

6. 5 formethyltetrahydrofolate cyclo ligase, EC 6.3.3.2
   5-Formyltetrahydrofolate + ATP → ADP + 5,10-Methenyltetrahydrofolate + Phosphate  (cytosol)
   Genes: WP_013362301.1

7. 5-Formyltetrahydrofolate, EC 2.1.2.5
   5-Formyltetrahydrofolate + L-Glutamate + H+ → 5,6,7,8-Tetrahydrofolate + N-Formyl-L-glutamate  (cytosol)
   Genes: WP_013361495.1

8. Formate-tetrahydrofolate ligase, EC 6.3.4.3
   ATP + Formate + 5,6,7,8-Tetrahydrofolate → 10-Formyltetrahydrofolate + ADP + Phosphate  (cytosol)
   Genes: WP_013361375.1

9. Formimidoyltransferase cyclodeaminase, EC 4.3.1.4
   L-Glutamate + 5forthf c ⇌ H+ + 5,6,7,8-Tetrahydrofolate + N-Formimidoyl-L-glutamate  (cytosol)
   Genes: WP_013361495.1

10. Glycine Cleavage System, EC 2.1.2.10
   Glycine + NAD+ + 5,6,7,8-Tetrahydrofolate → CO2 + 5,10-Methylenetetrahydrofolate + NADH + Ammonium  (cytosol)
   Genes: (WP_013360649.1 and WP_013360650.1 and WP_013360651.1 and WP_013360652.1 and WP_013361379.1) or (WP_013360649.1 and WP_013360651.1 and WP_013360652.1 and WP_013361379.1 and WP_013361385.1)

11. Glycolaldehyde dehydrogenase, EC 1.2.1.21
   Glycolaldehyde + H2O + NAD+ → Glycolate + 2 H+ + NADH  (cytosol)
   Genes: WP_013361121.1

12. 2-amino-4-hydroxy-6-hydroxymethyldihydropteridine diphosphokinase
   ATP + 2 Amino 4 hydroxy 6 hydroxymethyl 7 8 dihydropteridine → AMP + H+ + 2 Amino 4 hydroxy 6 hydroxymethyl 7 8 dihydropteridine diphosphate  (cytosol)
   Genes: WP_013361972.1 or WP_041487171.1

13. Dihydropteroate synthase, EC 2.5.1.15
   4-Aminobenzoate + 2 Amino 4 hydroxy 6 hydroxymethyl 7 8 dihydropteridine diphosphate → Dihydropteroate + Diphosphate  (cytosol)
   Genes: WP_013361973.1

14. Dihydrofolate reductase
   7,8-Dihydrofolate + NADP+ ⇌ NADPH + Folate  (cytosol)

15. Folate reductase, EC 1.5.1.3
   NADPH + Folate → 7,8-Dihydrofolate + NADP+  (cytosol)
   Genes: WP_013362682.1

Genes: WP_013360270.1, WP_013361973.1, WP_013362682.1, WP_013362301.1, WP_013361375.1, WP_013361121.1, WP_013361495.1, WP_013360649.1, WP_013360650.1, WP_013360651.1, WP_013360652.1, WP_013361379.1, WP_013361385.1, WP_013361972.1, WP_041487171.1, WP_013360754.1, WP_013361376.1, WP_013360641.1

Subsystem: Folate Metabolism